# De Novo Triacylglycerol Biosynthesis TG(14:1(9Z)/20:1(11Z)/18:1(9Z)) (SMP0154237)

Organism: Bos taurus
Category: Metabolite Pathway / Metabolic
Propagated by homology from SMP0020862

## Reactions among these elements
1. Dihydroxyacetone phosphate + NADH => Glycerol 3-phosphate + NAD; catalysed by Glycerol-3-phosphate dehydrogenase [NAD(+)], cytoplasmic (GPD1)
2. Myristoleoyl-CoA + Glycerol 3-phosphate => Coenzyme A + LysoPA(14:1(9Z)/0:0); catalysed by Glycerol-3-phosphate acyltransferase (GNPAT)
3. LysoPA(14:1(9Z)/0:0) + Gondoyl-CoA => Coenzyme A + PA(14:1(9Z)/20:1(11Z)); catalysed by 1-Acyl-sn-glycerol-3-phosphate acyltransferase (AGPAT1)
4. PA(14:1(9Z)/20:1(11Z)) + Water => DG(14:1(9Z)/20:1(11Z)/0:0) + Phosphate; catalysed by Phosphatidate phosphatase
5. DG(14:1(9Z)/20:1(11Z)/0:0) + Oleoyl-CoA => TG(14:1(9Z)/20:1(11Z)/18:1(9Z)) + Coenzyme A; catalysed by Diacylglycerol O-acyltransferase

## Proteins
Glycerol-3-phosphate dehydrogenase [NAD(+)], cytoplasmic (GPD1, Q5EA88)

## Metabolites
Coenzyme A; DG(14:1(9Z)/20:1(11Z)/0:0); Dihydroxyacetone phosphate; Glycerol 3-phosphate; Gondoyl-CoA; Hydrogen Ion; LysoPA(14:1(9Z)/0:0); Myristoleoyl-CoA; NAD; NADH; Oleoyl-CoA; PA(14:1(9Z)/20:1(11Z)); Phosphate; TG(14:1(9Z)/20:1(11Z)/18:1(9Z)); Water

## Description
A triglyceride (TG, triacylglycerol, TAG, or triacylglyceride) is an ester derived from glycerol and three fatty acids. Triglycerides are the main constituents of body fat in humans and other animals, as well as vegetable fat. They are also present in the blood to enable the bidirectional transference of adipose fat and blood glucose from the liver, and are a major component of human skin oils. (Wikipedia) De novo biosynthesis of triglycerides is also known as the phosphatidic acid pathway, and it is mainly associated with the liver and adipose tissue. All membrane-localized enzymes are coloured dark green in the image. First, dihydroxyacetone phosphate (or glycerone phosphate) from glycolysis is used by the cytosolic enzyme glycerol-3-phosphate dehydrogenase [NAD(+)] to synthesize sn-glycerol 3-phosphate. Second, the mitochondrial outer membrane enzyme glycerol-3-phosphate acyltransferase esterifies an acyl-group to the sn-1 position of sn-glycerol 3-phosphate to form 1-acyl-sn-glycerol 3-phosphate (lysophosphatidic acid or LPA). The next three steps are localized to the endoplasmic reticulum membrane. The enzyme 1-acyl-sn-glycerol-3-phosphate acyltransferase converts LPA into phosphatidic acid (1,2-diacyl-sn-glycerol 3-phosphate) by esterifying an acyl-group to the sn-2 position of the glycerol backbone. Next, magnesium-dependent phosphatidate phosphatase catalyzes the conversion of phosphatidic acid into diacylglycerol. Last, the enzyme diacylglycerol O-acyltransferase synthesizes triacylglycerol from diacylglycerol and a fatty acyl-CoA.

## References
PMID 16305752, PMID 16276094, PMID 11860120, PMID 19393038, PMID 11827942, PMID 12077321